# De Novo Triacylglycerol Biosynthesis TG(21:0/14:0/i-16:0) (SMP0035357, PW036259)

Organism: Homo sapiens
Category: Metabolic

## Summary
A triglyceride (TG, triacylglycerol, TAG, or triacylglyceride) is an ester derived from glycerol and three fatty acids. Triglycerides are the main constituents of body fat in humans and other animals, as well as vegetable fat. They are also present in the blood to enable the bidirectional transference of adipose fat and blood glucose from the liver, and are a major component of human skin oils. (Wikipedia) De novo biosynthesis of triglycerides is also known as the phosphatidic acid pathway, and it is mainly associated with the liver and adipose tissue. All membrane-localized enzymes are coloured dark green in the image. First, dihydroxyacetone phosphate (or glycerone phosphate) from glycolysis is used by the cytosolic enzyme glycerol-3-phosphate dehydrogenase [NAD(+)] to synthesize sn-glycerol 3-phosphate. Second, the mitochondrial outer membrane enzyme glycerol-3-phosphate acyltransferase esterifies an acyl-group to the sn-1 position of sn-glycerol 3-phosphate to form 1-acyl-sn-glycerol 3-phosphate (lysophosphatidic acid or LPA). The next three steps are localized to the endoplasmic reticulum membrane. The enzyme 1-acyl-sn-glycerol-3-phosphate acyltransferase converts LPA into phosphatidic acid (1,2-diacyl-sn-glycerol 3-phosphate) by esterifying an acyl-group to the sn-2 position of the glycerol backbone. Next, magnesium-dependent phosphatidate phosphatase catalyzes the conversion of phosphatidic acid into diacylglycerol. Last, the enzyme diacylglycerol O-acyltransferase synthesizes triacylglycerol from diacylglycerol and a fatty acyl-CoA.

## Proteins
Glycerol-3-phosphate acyltransferase 1, mitochondrial (GPAM, Q9HCL2); Glycerol-3-phosphate dehydrogenase [NAD(+)], cytoplasmic (GPD1, P21695); 1-acyl-sn-glycerol-3-phosphate acyltransferase alpha (AGPAT1, Q99943); Diacylglycerol O-acyltransferase 1 (DGAT1, O75907); Phosphatidate phosphatase LPIN1 (LPIN1, Q14693)

## Metabolites
Coenzyme A; DG(21:0/14:0/0:0); Dihydroxyacetone phosphate; Glycerol 3-phosphate; Heneicosanoyl-CoA; Hydrogen Ion; Isohexadecanoyl-CoA; LPA(21:0/0:0); NAD; NADH; PA(21:0/14:0); Phosphate; TG(21:0/14:0/i-16:0); Tetradecanoyl-CoA; Water

## Reactions
1. NADH + Dihydroxyacetone phosphate + Hydrogen Ion => NAD + Glycerol 3-phosphate; catalysed by Glycerol-3-phosphate dehydrogenase [NAD(+)], cytoplasmic (GPD1)
2. Heneicosanoyl-CoA + Glycerol 3-phosphate => Coenzyme A + LPA(21:0/0:0); catalysed by Glycerol-3-phosphate acyltransferase 1, mitochondrial (GPAM)
3. LPA(21:0/0:0) + Tetradecanoyl-CoA => Coenzyme A + PA(21:0/14:0); catalysed by 1-acyl-sn-glycerol-3-phosphate acyltransferase alpha (AGPAT1)
4. Water + PA(21:0/14:0) => DG(21:0/14:0/0:0) + Phosphate; catalysed by Phosphatidate phosphatase LPIN1 (LPIN1)
5. Isohexadecanoyl-CoA + DG(21:0/14:0/0:0) => Coenzyme A + TG(21:0/14:0/i-16:0); catalysed by Diacylglycerol O-acyltransferase 1 (DGAT1)

## Linked pathways
Glycolysis via Dihydroxyacetone phosphate

## References
PMID 18238778, PMID 21873652, PMID 16214399, PMID 8944226, PMID 24549054, PMID 7772607, PMID 14702039, PMID 17974005